SRR9205905.asm1 (Gibbons-Lab/2021_microbiome_course_data): Lysine biosynthesis
Organism: an organism or community that the file does not name
7 reactions and 5 genes.
The model file names no subsystems; reactions are grouped by the subsystem or pathway that their identifiers have in BiGG, VMH, KEGG or MetaCyc, so a group may be only a fragment of its pathway.

1. Dihydrodipicolinate reductase (NADH) reversible (DHDPRx_r), EC 1.3.1.26
   2,3-Dihydrodipicolinate + H+ + NADH -> NAD+ + 2,3,4,5-Tetrahydrodipicolinate  (cytosol)
   Genes: k141_32_21

2. L-2,3,4,5-tetrahydrodipicolinate N2-acetyltransferase (THPAT), EC 2.3.1.-, 2.3.1.89
   Acetyl-CoA + H2O + 2,3,4,5-Tetrahydrodipicolinate <-> CoA + N-Acetyl-L-2-amino-6-oxopimelate  (cytosol)
   Genes: k141_18_164 or k141_18_252

3. E N-acetyl-L,L-diaminopimelate aminotransferase (ADAPAT), EC 2.6.1.-
   L-Glutamate + N-Acetyl-L-2-amino-6-oxopimelate <-> 2-Oxoglutarate + N6-Acetyl-LL-2,6-diaminoheptanedioate  (cytosol)
   Genes: k141_21_155

4. AACT
   Acetyl-CoA + 2-Oxoglutarate + H2O + 2 H+ <-> CoA + 2 Hydroxybutane 1 2 4 tricarboxylate C7H7O7  (cytosol)
   Genes: k141_3_96

5. HCITI
   2 Hydroxybutane 1 2 4 tricarboxylate C7H7O7 <-> Homoisocitrate C7H7O7  (cytosol)

6. HICITD
   Homoisocitrate C7H7O7 + NAD+ <-> 2 Oxoadipate + CO2 + 3 H+ + NADH  (cytosol)
   Genes: k141_3_96

7. N-acetyl-L,L-diaminopimelate deacetylase (DAPDA), EC 3.5.1.47
   H2O + N6-Acetyl-LL-2,6-diaminoheptanedioate <-> LL-2,6-Diaminoheptanedioate + Acetate  (cytosol)

Genes: k141_3_96, k141_21_155, k141_32_21, k141_18_164, k141_18_252